A KEGG organism pathway
Organism: Bradyrhizobium sp. ORS 285 (Prokaryotes > Bacteria > Alphaproteobacteria > Bradyrhizobium)
Projected from a reference pathway through KEGG orthologs, so not all of it need apply to this organism.

## Genes
dnaQ (BRAD285_7480): DNA polymerase III: epsilon subunit, 3-5 exonucleolytic proofreading function [K02342; EC 2.7.7.7]
dnaE (BRAD285_3228): DNA polymerase III, alpha subunit [K02337; EC 2.7.7.7]
BRAD285_0260: putative DNA polymerase III (gamma and tau subunits) [K02343; EC 2.7.7.7]
BRAD285_3546: putative DNA polymerase III, delta prime subunit [K02341; EC 2.7.7.7]
BRAD285_7467: conserved protein of unknown function [K02340; EC 2.7.7.7]
BRAD285_4015: putative DNA polymerase III, chi subunit, HolC [K02339; EC 2.7.7.7]
dnaN (BRAD285_7677): DNA polymerase III, beta-subunit [K02338; EC 2.7.7.7]
dnaB (BRAD285_4044): replicative DNA helicase, dnaB [K02314; EC 5.6.2.3]
dnaG (BRAD285_0820): DNA primase [K02316; EC 2.7.7.101]
ssb (BRAD285_3383): Single-stranded DNA-binding protein controls activity of RecBCD nuclease [K03111]
BRAD285_6843: Putative Single-stranded DNA-binding protein (SSB) (Helix-destabilizing protein) [K03111]
rnhA (BRAD285_6639): Ribonuclease H (RNase H) [K03469; EC 3.1.26.4]
rnhB (BRAD285_5274): Ribonuclease HII [K03470; EC 3.1.26.4]
polA (BRAD285_0249): DNA polymerase I (POL I) [K02335; EC 2.7.7.7]
ligA (BRAD285_5610): DNA ligase (Polydeoxyribonucleotide synthase [NAD+]) [K01972; EC 6.5.1.2]

The pathway described above: DNA replication - Bradyrhizobium sp. ORS 285
KEGG pathway bro03030
Class: Genetic Information Processing > Replication and repair
